Reactions with no subsystem in Homo sapiens (part 3 of 108)
Subsystem of ecHuman-integrated (HanhanXioyoge/ECOMAP), a genome-scale metabolic model of Homo sapiens. It holds 26638 reactions and 2328 genes.

224. (reversible), EC 2.3.1.21
   CoA + O-butanoylcarnitine => butyryl-CoA + L-carnitine  (cytosol)
   Genes: CPT1A

225. MAR00159_EXP_2, EC 2.3.1.21
   butyryl-CoA + L-carnitine => CoA + O-butanoylcarnitine  (cytosol)
   Genes: CPT1C

226. (reversible), EC 2.3.1.21
   CoA + O-butanoylcarnitine => butyryl-CoA + L-carnitine  (cytosol)
   Genes: CPT1C

227. MAR00159_EXP_3, EC 2.3.1.21
   butyryl-CoA + L-carnitine => CoA + O-butanoylcarnitine  (cytosol)
   Genes: CPT1B

228. (reversible), EC 2.3.1.21
   CoA + O-butanoylcarnitine => butyryl-CoA + L-carnitine  (cytosol)
   Genes: CPT1B

229. Formation of Ethylmalonyl Coa
   butyryl-CoA + CO2 => H+ + Ethylmalonyl Coenzyme A  (cytosol)

230. Formation of Ethylmalonic Acid
   H2O + Ethylmalonyl Coenzyme A => CoA + H+ + Ethylmalonic Acid  (cytosol)

231. Formation of Methyl-Succinyl Coa, EC 1.1.1.27
   Ethylmalonyl Coenzyme A => Methyl-Succinyl Coenzyme A  (cytosol)

232. Formation of Methyl-Succinate
   H2O + Methyl-Succinyl Coenzyme A => CoA + H+ + Methyl-Succinate  (cytosol)

233. Butyryl-CoA hydrolase, EC 3.1.2.2
   butyryl-CoA + H2O => butyrate + CoA + H+  (cytosol)
   Genes: ACOT12

234. Butanoate:CoA ligase (AMP-forming), EC 6.2.1.2
   ATP + butyrate + CoA => AMP + butyryl-CoA + PPi  (cytosol)
   Genes: ACSM3

235. Butanoate:CoA ligase (AMP-forming), EC 6.2.1.2
   ATP + butyrate + CoA => AMP + butyryl-CoA + PPi  (cytosol)
   Genes: ACSM2B

236. Butanoate:CoA ligase (AMP-forming), EC 6.2.1.2
   ATP + butyrate + CoA => AMP + butyryl-CoA + PPi  (cytosol)
   Genes: ACSM1

237. Butanoate:CoA ligase (AMP-forming), EC 6.2.1.2
   ATP + butyrate + CoA => AMP + butyryl-CoA + PPi  (cytosol)
   Genes: ACSM5

238. Butanoate:CoA ligase (AMP-forming), EC 6.2.1.2
   ATP + butyrate + CoA => AMP + butyryl-CoA + PPi  (cytosol)
   Genes: ACSM2A

239. Butanoate:CoA ligase (AMP-forming), EC 6.2.1.2
   ATP + butyrate + CoA => AMP + butyryl-CoA + PPi  (cytosol)
   Genes: ACSM4

240. Carnitine O-Palmitoyltransferase, EC 2.3.1.21
   (2E)-octadecenoyl-CoA + L-carnitine => (9E)-octadecenoylcarnitine + CoA  (cytosol)
   Genes: CPT1A

241. Carnitine O-Palmitoyltransferase (reversible), EC 2.3.1.21
   (9E)-octadecenoylcarnitine + CoA => (2E)-octadecenoyl-CoA + L-carnitine  (cytosol)
   Genes: CPT1A

242. Fatty Acyl Coenzyme A Desaturase (N-C18:1CoA -> N-C18:2CoA), EC 1.14.99.25
   (2E)-octadecenoyl-CoA + H+ + NADH + O2 => (6Z,9Z)-octadecadienoyl-CoA + 2 H2O + NAD+  (cytosol)
   Genes: FADS2

243. (6Z,9Z)-octadecadienoyl-CoA hydrolase, EC 3.1.2.2
   (6Z,9Z)-octadecadienoyl-CoA + H2O => (6Z,9Z)-octadecadienoic acid + CoA + H+  (cytosol)
   Genes: ACOT1

244. MAR00275_EXP_1, EC 6.2.1.3
   (6Z,9Z)-octadecadienoic acid + ATP + CoA => (6Z,9Z)-octadecadienoyl-CoA + AMP + PPi  (cytosol)
   Genes: ACSL4

245. (6Z,9Z)-octadecadienoyl-CoA hydrolase, EC 3.1.2.2
   (6Z,9Z)-octadecadienoyl-CoA + H2O => (6Z,9Z)-octadecadienoic acid + CoA + H+  (cytosol)
   Genes: ACOT7

246. MAR00275_EXP_2, EC 6.2.1.3
   (6Z,9Z)-octadecadienoic acid + ATP + CoA => (6Z,9Z)-octadecadienoyl-CoA + AMP + PPi  (cytosol)
   Genes: ACSBG1

247. (6Z,9Z)-octadecadienoyl-CoA hydrolase, EC 3.1.2.2
   (6Z,9Z)-octadecadienoyl-CoA + H2O => (6Z,9Z)-octadecadienoic acid + CoA + H+  (cytosol)
   Genes: BAAT

248. MAR00275_EXP_3, EC 6.2.1.3
   (6Z,9Z)-octadecadienoic acid + ATP + CoA => (6Z,9Z)-octadecadienoyl-CoA + AMP + PPi  (cytosol)
   Genes: ACSL3

249. (6Z,9Z)-octadecadienoyl-CoA hydrolase, EC 3.1.2.2
   (6Z,9Z)-octadecadienoyl-CoA + H2O => (6Z,9Z)-octadecadienoic acid + CoA + H+  (cytosol)
   Genes: ACOT13

250. MAR00275_EXP_4, EC 6.2.1.3
   (6Z,9Z)-octadecadienoic acid + ATP + CoA => (6Z,9Z)-octadecadienoyl-CoA + AMP + PPi  (cytosol)
   Genes: ACSBG2

251. (6Z,9Z)-octadecadienoyl-CoA hydrolase, EC 3.1.2.2
   (6Z,9Z)-octadecadienoyl-CoA + H2O => (6Z,9Z)-octadecadienoic acid + CoA + H+  (cytosol)
   Genes: THEM4

252. MAR00275_EXP_5, EC 6.2.1.3
   (6Z,9Z)-octadecadienoic acid + ATP + CoA => (6Z,9Z)-octadecadienoyl-CoA + AMP + PPi  (cytosol)
   Genes: SLC27A2

253. MAR00505_EXP_1, EC 2.3.1.15
   (6Z,9Z)-octadecadienoyl-CoA + sn-glycerol-3-phosphate => 1-acylglycerol-3P-6,9-octa + CoA  (cytosol)
   Genes: GPAM

254. MAR00505_EXP_2, EC 2.3.1.15
   (6Z,9Z)-octadecadienoyl-CoA + sn-glycerol-3-phosphate => 1-acylglycerol-3P-6,9-octa + CoA  (cytosol)
   Genes: GPAT3

255. MAR00505_EXP_3, EC 2.3.1.15
   (6Z,9Z)-octadecadienoyl-CoA + sn-glycerol-3-phosphate => 1-acylglycerol-3P-6,9-octa + CoA  (cytosol)
   Genes: GPAT4

256. MAR00505_EXP_4, EC 2.3.1.15
   (6Z,9Z)-octadecadienoyl-CoA + sn-glycerol-3-phosphate => 1-acylglycerol-3P-6,9-octa + CoA  (cytosol)
   Genes: GPAT2

257. MAR02361_EXP_1, EC 2.3.1.199
   (6Z,9Z)-octadecadienoyl-CoA + H+ + malonyl-CoA => 3-oxo-eicosadienoyl-CoA + CO2 + CoA  (cytosol)
   Genes: ELOVL5

258. MAR02362, EC 1.1.1.330
   3-oxo-eicosadienoyl-CoA + H+ + NADPH => 3(S)-hydroxy-3-oxo-eicosadienoyl-CoA + NADP+  (cytosol)
   Genes: HSD17B12

259. MAR02363_EXP_1, EC 4.2.1.134
   3(S)-hydroxy-3-oxo-eicosadienoyl-CoA => H2O + trans,cis-2,8,11-eicosatrienoyl-CoA  (cytosol)
   Genes: HACD3

260. MAR02364_EXP_1, EC 1.3.1.93
   H+ + NADPH + trans,cis-2,8,11-eicosatrienoyl-CoA => (8Z,11Z)-eicosadienoyl-CoA + NADP+  (cytosol)
   Genes: TECR

261. (8Z,11Z)-eicosadienoyl-CoA hydrolase, EC 3.1.2.2
   (8Z,11Z)-eicosadienoyl-CoA + H2O => 8,11-eicosadienoic acid + CoA + H+  (cytosol)
   Genes: ACOT1

262. MAR00301_EXP_1, EC 6.2.1.3
   8,11-eicosadienoic acid + ATP + CoA => (8Z,11Z)-eicosadienoyl-CoA + AMP + PPi  (cytosol)
   Genes: ACSL4

263. (8Z,11Z)-eicosadienoyl-CoA hydrolase, EC 3.1.2.2
   (8Z,11Z)-eicosadienoyl-CoA + H2O => 8,11-eicosadienoic acid + CoA + H+  (cytosol)
   Genes: BAAT

264. MAR00301_EXP_2, EC 6.2.1.3
   8,11-eicosadienoic acid + ATP + CoA => (8Z,11Z)-eicosadienoyl-CoA + AMP + PPi  (cytosol)
   Genes: ACSBG1

265. (8Z,11Z)-eicosadienoyl-CoA hydrolase, EC 3.1.2.2
   (8Z,11Z)-eicosadienoyl-CoA + H2O => 8,11-eicosadienoic acid + CoA + H+  (cytosol)
   Genes: ACOT6

266. MAR00301_EXP_3, EC 6.2.1.3
   8,11-eicosadienoic acid + ATP + CoA => (8Z,11Z)-eicosadienoyl-CoA + AMP + PPi  (cytosol)
   Genes: ACSL3

267. MAR00511_EXP_1, EC 2.3.1.15
   (8Z,11Z)-eicosadienoyl-CoA + sn-glycerol-3-phosphate => 1-acylglycerol-3P-8,11-eico + CoA  (cytosol)
   Genes: GPAM

268. MAR00511_EXP_2, EC 2.3.1.15
   (8Z,11Z)-eicosadienoyl-CoA + sn-glycerol-3-phosphate => 1-acylglycerol-3P-8,11-eico + CoA  (cytosol)
   Genes: GPAT3

269. MAR00511_EXP_3, EC 2.3.1.15
   (8Z,11Z)-eicosadienoyl-CoA + sn-glycerol-3-phosphate => 1-acylglycerol-3P-8,11-eico + CoA  (cytosol)
   Genes: GPAT4

270. MAR00511_EXP_4, EC 2.3.1.15
   (8Z,11Z)-eicosadienoyl-CoA + sn-glycerol-3-phosphate => 1-acylglycerol-3P-8,11-eico + CoA  (cytosol)
   Genes: GPAT2

271. MAR02365_EXP_1, EC 1.14.19.-
   (8Z,11Z)-eicosadienoyl-CoA + H+ + NADPH + O2 => (5Z,8Z,11Z)-eicosatrienoyl-CoA + 2 H2O + NADP+  (cytosol)
   Genes: FADS2

272. (5Z,8Z,11Z)-eicosatrienoyl-CoA hydrolase, EC 3.1.2.2
   (5Z,8Z,11Z)-eicosatrienoyl-CoA + H2O => CoA + H+ + mead acid  (cytosol)
   Genes: ACOT1

273. MAR00305_EXP_1, EC 6.2.1.3
   ATP + CoA + mead acid => (5Z,8Z,11Z)-eicosatrienoyl-CoA + AMP + PPi  (cytosol)
   Genes: ACSL4

274. (5Z,8Z,11Z)-eicosatrienoyl-CoA hydrolase, EC 3.1.2.2
   (5Z,8Z,11Z)-eicosatrienoyl-CoA + H2O => CoA + H+ + mead acid  (cytosol)
   Genes: BAAT

275. MAR00305_EXP_2, EC 6.2.1.3
   ATP + CoA + mead acid => (5Z,8Z,11Z)-eicosatrienoyl-CoA + AMP + PPi  (cytosol)
   Genes: ACSBG1

276. (5Z,8Z,11Z)-eicosatrienoyl-CoA hydrolase, EC 3.1.2.2
   (5Z,8Z,11Z)-eicosatrienoyl-CoA + H2O => CoA + H+ + mead acid  (cytosol)
   Genes: ACOT6

277. MAR00305_EXP_3, EC 6.2.1.3
   ATP + CoA + mead acid => (5Z,8Z,11Z)-eicosatrienoyl-CoA + AMP + PPi  (cytosol)
   Genes: ACSL3

278. MAR00512_EXP_1, EC 2.3.1.15
   (5Z,8Z,11Z)-eicosatrienoyl-CoA + sn-glycerol-3-phosphate => 1-acylglycerol-3P-5,8,11-eico + CoA  (cytosol)
   Genes: GPAM

279. MAR00512_EXP_2, EC 2.3.1.15
   (5Z,8Z,11Z)-eicosatrienoyl-CoA + sn-glycerol-3-phosphate => 1-acylglycerol-3P-5,8,11-eico + CoA  (cytosol)
   Genes: GPAT3

280. MAR00512_EXP_3, EC 2.3.1.15
   (5Z,8Z,11Z)-eicosatrienoyl-CoA + sn-glycerol-3-phosphate => 1-acylglycerol-3P-5,8,11-eico + CoA  (cytosol)
   Genes: GPAT4

281. MAR00512_EXP_4, EC 2.3.1.15
   (5Z,8Z,11Z)-eicosatrienoyl-CoA + sn-glycerol-3-phosphate => 1-acylglycerol-3P-5,8,11-eico + CoA  (cytosol)
   Genes: GPAT2

282. MAR02693_EXP_1, EC 2.3.1.21
   (5Z,8Z,11Z)-eicosatrienoyl-CoA + L-carnitine => (5Z,8Z,11Z)-eicosatrienoylcarnitine + CoA  (cytosol)
   Genes: CPT1A

283. (reversible), EC 2.3.1.21
   (5Z,8Z,11Z)-eicosatrienoylcarnitine + CoA => (5Z,8Z,11Z)-eicosatrienoyl-CoA + L-carnitine  (cytosol)
   Genes: CPT1A

284. MAR02693_EXP_2, EC 2.3.1.21
   (5Z,8Z,11Z)-eicosatrienoyl-CoA + L-carnitine => (5Z,8Z,11Z)-eicosatrienoylcarnitine + CoA  (cytosol)
   Genes: CPT1C

285. (reversible), EC 2.3.1.21
   (5Z,8Z,11Z)-eicosatrienoylcarnitine + CoA => (5Z,8Z,11Z)-eicosatrienoyl-CoA + L-carnitine  (cytosol)
   Genes: CPT1C

286. MAR02693_EXP_3, EC 2.3.1.21
   (5Z,8Z,11Z)-eicosatrienoyl-CoA + L-carnitine => (5Z,8Z,11Z)-eicosatrienoylcarnitine + CoA  (cytosol)
   Genes: CPT1B

287. (reversible), EC 2.3.1.21
   (5Z,8Z,11Z)-eicosatrienoylcarnitine + CoA => (5Z,8Z,11Z)-eicosatrienoyl-CoA + L-carnitine  (cytosol)
   Genes: CPT1B

288. acyl-CoA pool formation and breakdown (reversible)
   0.0004 (10Z)-heptadecenoyl-CoA + 0.0004 (11Z)-docosenoyl-CoA + 0.0004 (11Z)-eicosenoyl-CoA + 0.0004 (11Z,14Z)-eicosadienoyl-CoA + 0.0004 (11Z,14Z,17Z)-eicosatrienoyl-CoA + 0.0004 (13Z)-docosenoyl-CoA + 0.0004 (13Z)-eicosenoyl-CoA + 0.0004 (13Z)-octadecenoyl-CoA + 0.0004 (13Z,16Z)-docosadienoyl-CoA + 0.0004 (15Z)-tetracosenoyl-CoA + 0.0038 (4Z,7Z,10Z,13Z,16Z)-docosapentaenoyl-CoA + 0.0278 (4Z,7Z,10Z,13Z,16Z,19Z)-docosahexaenoyl-CoA + 0.0004 (5Z,8Z,11Z)-eicosatrienoyl-CoA + 0.0116 (5Z,8Z,11Z,14Z,17Z)-eicosapentaenoyl-CoA + 0.0004 (6Z,9Z)-octadecadienoyl-CoA + 0.0025 (6Z,9Z,12Z,15Z)-octadecatetraenoyl-CoA + 0.0004 (6Z,9Z,12Z,15Z,18Z)-tetracosapentaenoyl-CoA + 0.0004 (6Z,9Z,12Z,15Z,18Z,21Z)-tetracosahexaenoyl-CoA + 0.0004 (7Z)-octadecenoyl-CoA + 0.0004 (7Z)-tetradecenoyl-CoA + 0.0014 (7Z,10Z,13Z,16Z)-docosatetraenoyl-CoA + 0.0059 (7Z,10Z,13Z,16Z,19Z)-docosapentaenoyl-CoA + 0.0004 (8Z,11Z)-eicosadienoyl-CoA + 0.0115 (8Z,11Z,14Z,17Z)-eicosatetraenoyl-CoA + 0.0004 (9E)-octadecenoyl-CoA + 0.0004 (9E)-tetradecenoyl-CoA + 0.0004 (9Z,12Z,15Z,18Z)-tetracosatetraenoyl-CoA + 0.0004 (9Z,12Z,15Z,18Z,21Z)-tetracosapentaenoyl-CoA + 0.0004 10,13,16,19-docosatetraenoyl-CoA + 0.0004 10,13,16-docosatrienoyl-CoA + 0.0004 12,15,18,21-tetracosatetraenoyl-CoA + 0.0004 13,16,19-docosatrienoyl-CoA + 0.0004 5-tetradecenoyl-CoA + 0.0004 7-hexadecenoyl-CoA + 0.0004 9-eicosenoyl-CoA + 0.0004 9-heptadecenoyl-CoA + 0.1083 arachidonyl-CoA + 0.025 cis-vaccenoyl-CoA + 0.0215 dihomo-gamma-linolenoyl-CoA + 0.0004 docosanoyl-CoA + 0.0004 eicosanoyl-CoA + 0.0029 gamma-linolenoyl-CoA + 0.0004 heneicosanoyl-CoA + 0.0004 heptadecanoyl-CoA + 0.0004 hexacosanoyl-CoA + 0.0004 hexacosenoyl-CoA + 0.0004 lauroyl-CoA + 0.0084 linolenoyl-CoA + 0.1915 linoleoyl-CoA + 0.0133 myristoyl-CoA + 0.0004 nonadecanoyl-CoA + 0.1545 oleoyl-CoA + 0.0219 palmitoleoyl-CoA + 0.222 palmitoyl-CoA + 0.0004 pentadecanoyl-CoA + 0.1498 stearoyl-CoA + 0.0004 tetracosanoyl-CoA + 0.0004 tricosanoyl-CoA + 0.0004 tridecanoyl-CoA => acyl-CoA pool  (cytosol)

289. acyl-CoA:1-acyl-sn-glycerol-3-phosphate 2-O-acyltransferase, EC 2.3.1.51
   1-acylglycerol-3P pool + acyl-CoA pool => CoA + phosphatidate-LD-PC pool  (cytosol)
   Genes: AGPAT4

290. 1,2-diacyl-sn-glycerol 3-phosphate phosphohydrolase, EC 3.1.3.4
   H2O + phosphatidate-LD-PC pool => 1,2-diacylglycerol-LD-PC pool + Pi  (cytosol)
   Genes: PLPP3

291. 1,2-diacyl-sn-glycerol acylhydrolase, EC 3.1.1.3
   1,2-diacylglycerol-LD-PC pool + H2O => 1-acylglycerol-LD-PC pool + H+ + fatty acid pool  (cytosol)
   Genes: PNPLA4

292. ATP:acylglycerol 3-phosphotransferase, EC 2.7.1.94
   1-acylglycerol-LD-PC pool + ATP => ADP + H+ + 1-acylglycerol-3P pool  (cytosol)
   Genes: AGK

293. acyl-CoA:1-acyl-sn-glycerol-3-phosphate 2-O-acyltransferase, EC 2.3.1.51
   1-acylglycerol-3P pool + acyl-CoA pool => CoA + phosphatidate-LD-PC pool  (cytosol)
   Genes: MBOAT2

294. 1,2-diacyl-sn-glycerol 3-phosphate phosphohydrolase, EC 3.1.3.4
   H2O + phosphatidate-LD-PC pool => 1,2-diacylglycerol-LD-PC pool + Pi  (cytosol)
   Genes: PLPP4

295. 1,2-diacyl-sn-glycerol acylhydrolase, EC 3.1.1.3
   1,2-diacylglycerol-LD-PC pool + H2O => 1-acylglycerol-LD-PC pool + H+ + fatty acid pool  (cytosol)
   Genes: PNLIP

296. 1-acylglycerol acylhydrolase, EC 3.1.1.23
   1-acylglycerol-LD-PC pool + H2O => glycerol + H+ + fatty acid pool  (cytosol)
   Genes: MGLL

297. ATP:glycerol 3-phosphotransferase, EC 2.7.1.30
   ATP + glycerol => ADP + H+ + sn-glycerol-3-phosphate  (cytosol)
   Genes: GK2

298. MAR00487_EXP_1, EC 2.3.1.15
   sn-glycerol-3-phosphate + tridecanoyl-CoA => 1-acylglycerol-3P-tridec + CoA  (cytosol)
   Genes: GPAM

299. MAR00487_EXP_2, EC 2.3.1.15
   sn-glycerol-3-phosphate + tridecanoyl-CoA => 1-acylglycerol-3P-tridec + CoA  (cytosol)
   Genes: GPAT3

300. MAR00487_EXP_3, EC 2.3.1.15
   sn-glycerol-3-phosphate + tridecanoyl-CoA => 1-acylglycerol-3P-tridec + CoA  (cytosol)
   Genes: GPAT4

301. MAR00487_EXP_4, EC 2.3.1.15
   sn-glycerol-3-phosphate + tridecanoyl-CoA => 1-acylglycerol-3P-tridec + CoA  (cytosol)
   Genes: GPAT2

302. MAR00489_EXP_1, EC 2.3.1.15
   (9E)-tetradecenoyl-CoA + sn-glycerol-3-phosphate => 1-acylglycerol-3P-9-tetrade + CoA  (cytosol)
   Genes: GPAM

303. MAR00489_EXP_2, EC 2.3.1.15
   (9E)-tetradecenoyl-CoA + sn-glycerol-3-phosphate => 1-acylglycerol-3P-9-tetrade + CoA  (cytosol)
   Genes: GPAT3

304. MAR00489_EXP_3, EC 2.3.1.15
   (9E)-tetradecenoyl-CoA + sn-glycerol-3-phosphate => 1-acylglycerol-3P-9-tetrade + CoA  (cytosol)
   Genes: GPAT4

305. MAR00489_EXP_4, EC 2.3.1.15
   (9E)-tetradecenoyl-CoA + sn-glycerol-3-phosphate => 1-acylglycerol-3P-9-tetrade + CoA  (cytosol)
   Genes: GPAT2

306. MAR00490_EXP_1, EC 2.3.1.15
   (7Z)-tetradecenoyl-CoA + sn-glycerol-3-phosphate => 1-acylglycerol-3P-7-tetrade + CoA  (cytosol)
   Genes: GPAM

307. MAR00490_EXP_2, EC 2.3.1.15
   (7Z)-tetradecenoyl-CoA + sn-glycerol-3-phosphate => 1-acylglycerol-3P-7-tetrade + CoA  (cytosol)
   Genes: GPAT3

308. MAR00490_EXP_3, EC 2.3.1.15
   (7Z)-tetradecenoyl-CoA + sn-glycerol-3-phosphate => 1-acylglycerol-3P-7-tetrade + CoA  (cytosol)
   Genes: GPAT4

309. MAR00490_EXP_4, EC 2.3.1.15
   (7Z)-tetradecenoyl-CoA + sn-glycerol-3-phosphate => 1-acylglycerol-3P-7-tetrade + CoA  (cytosol)
   Genes: GPAT2

310. MAR00491_EXP_1, EC 2.3.1.15
   5-tetradecenoyl-CoA + sn-glycerol-3-phosphate => 1-acylglycerol-3P-5-tetrade + CoA  (cytosol)
   Genes: GPAM

311. MAR00491_EXP_2, EC 2.3.1.15
   5-tetradecenoyl-CoA + sn-glycerol-3-phosphate => 1-acylglycerol-3P-5-tetrade + CoA  (cytosol)
   Genes: GPAT3

312. MAR00491_EXP_3, EC 2.3.1.15
   5-tetradecenoyl-CoA + sn-glycerol-3-phosphate => 1-acylglycerol-3P-5-tetrade + CoA  (cytosol)
   Genes: GPAT4

313. MAR00491_EXP_4, EC 2.3.1.15
   5-tetradecenoyl-CoA + sn-glycerol-3-phosphate => 1-acylglycerol-3P-5-tetrade + CoA  (cytosol)
   Genes: GPAT2

314. MAR00492_EXP_1, EC 2.3.1.15
   pentadecanoyl-CoA + sn-glycerol-3-phosphate => 1-acylglycerol-3P-pentade + CoA  (cytosol)
   Genes: GPAM

315. MAR00492_EXP_2, EC 2.3.1.15
   pentadecanoyl-CoA + sn-glycerol-3-phosphate => 1-acylglycerol-3P-pentade + CoA  (cytosol)
   Genes: GPAT3

316. MAR00492_EXP_3, EC 2.3.1.15
   pentadecanoyl-CoA + sn-glycerol-3-phosphate => 1-acylglycerol-3P-pentade + CoA  (cytosol)
   Genes: GPAT4

317. MAR00492_EXP_4, EC 2.3.1.15
   pentadecanoyl-CoA + sn-glycerol-3-phosphate => 1-acylglycerol-3P-pentade + CoA  (cytosol)
   Genes: GPAT2

318. MAR00493_EXP_1, EC 2.3.1.15
   palmitoyl-CoA + sn-glycerol-3-phosphate => 1-acylglycerol-3P-palm + CoA  (cytosol)
   Genes: GPAM

319. MAR00493_EXP_2, EC 2.3.1.15
   palmitoyl-CoA + sn-glycerol-3-phosphate => 1-acylglycerol-3P-palm + CoA  (cytosol)
   Genes: GPAT3

320. MAR00493_EXP_3, EC 2.3.1.15
   palmitoyl-CoA + sn-glycerol-3-phosphate => 1-acylglycerol-3P-palm + CoA  (cytosol)
   Genes: GPAT4

321. MAR00493_EXP_4, EC 2.3.1.15
   palmitoyl-CoA + sn-glycerol-3-phosphate => 1-acylglycerol-3P-palm + CoA  (cytosol)
   Genes: GPAT2

322. MAR00495_EXP_1, EC 2.3.1.15
   7-hexadecenoyl-CoA + sn-glycerol-3-phosphate => 1-acylglycerol-3P-7-hexade + CoA  (cytosol)
   Genes: GPAM

323. MAR00495_EXP_2, EC 2.3.1.15
   7-hexadecenoyl-CoA + sn-glycerol-3-phosphate => 1-acylglycerol-3P-7-hexade + CoA  (cytosol)
   Genes: GPAT3

324. MAR00495_EXP_3, EC 2.3.1.15
   7-hexadecenoyl-CoA + sn-glycerol-3-phosphate => 1-acylglycerol-3P-7-hexade + CoA  (cytosol)
   Genes: GPAT4

325. MAR00495_EXP_4, EC 2.3.1.15
   7-hexadecenoyl-CoA + sn-glycerol-3-phosphate => 1-acylglycerol-3P-7-hexade + CoA  (cytosol)
   Genes: GPAT2

326. MAR00496_EXP_1, EC 2.3.1.15
   heptadecanoyl-CoA + sn-glycerol-3-phosphate => 1-acylglycerol-3P-heptade + CoA  (cytosol)
   Genes: GPAM

327. MAR00496_EXP_2, EC 2.3.1.15
   heptadecanoyl-CoA + sn-glycerol-3-phosphate => 1-acylglycerol-3P-heptade + CoA  (cytosol)
   Genes: GPAT3

328. MAR00496_EXP_3, EC 2.3.1.15
   heptadecanoyl-CoA + sn-glycerol-3-phosphate => 1-acylglycerol-3P-heptade + CoA  (cytosol)
   Genes: GPAT4

329. MAR00496_EXP_4, EC 2.3.1.15
   heptadecanoyl-CoA + sn-glycerol-3-phosphate => 1-acylglycerol-3P-heptade + CoA  (cytosol)
   Genes: GPAT2

330. MAR00497_EXP_1, EC 2.3.1.15
   (10Z)-heptadecenoyl-CoA + sn-glycerol-3-phosphate => 1-acylglycerol-3P-10-heptade + CoA  (cytosol)
   Genes: GPAM

331. MAR00497_EXP_2, EC 2.3.1.15
   (10Z)-heptadecenoyl-CoA + sn-glycerol-3-phosphate => 1-acylglycerol-3P-10-heptade + CoA  (cytosol)
   Genes: GPAT3

332. MAR00497_EXP_3, EC 2.3.1.15
   (10Z)-heptadecenoyl-CoA + sn-glycerol-3-phosphate => 1-acylglycerol-3P-10-heptade + CoA  (cytosol)
   Genes: GPAT4

333. MAR00497_EXP_4, EC 2.3.1.15
   (10Z)-heptadecenoyl-CoA + sn-glycerol-3-phosphate => 1-acylglycerol-3P-10-heptade + CoA  (cytosol)
   Genes: GPAT2

334. MAR00498_EXP_1, EC 2.3.1.15
   9-heptadecenoyl-CoA + sn-glycerol-3-phosphate => 1-acylglycerol-3P-9-heptade + CoA  (cytosol)
   Genes: GPAM

335. MAR00498_EXP_2, EC 2.3.1.15
   9-heptadecenoyl-CoA + sn-glycerol-3-phosphate => 1-acylglycerol-3P-9-heptade + CoA  (cytosol)
   Genes: GPAT3

336. MAR00498_EXP_3, EC 2.3.1.15
   9-heptadecenoyl-CoA + sn-glycerol-3-phosphate => 1-acylglycerol-3P-9-heptade + CoA  (cytosol)
   Genes: GPAT4

337. MAR00498_EXP_4, EC 2.3.1.15
   9-heptadecenoyl-CoA + sn-glycerol-3-phosphate => 1-acylglycerol-3P-9-heptade + CoA  (cytosol)
   Genes: GPAT2

338. MAR00499_EXP_1, EC 2.3.1.15
   sn-glycerol-3-phosphate + stearoyl-CoA => 1-acylglycerol-3P-stea + CoA  (cytosol)
   Genes: GPAM

339. MAR00499_EXP_2, EC 2.3.1.15
   sn-glycerol-3-phosphate + stearoyl-CoA => 1-acylglycerol-3P-stea + CoA  (cytosol)
   Genes: GPAT3

340. MAR00499_EXP_3, EC 2.3.1.15
   sn-glycerol-3-phosphate + stearoyl-CoA => 1-acylglycerol-3P-stea + CoA  (cytosol)
   Genes: GPAT4

341. MAR00499_EXP_4, EC 2.3.1.15
   sn-glycerol-3-phosphate + stearoyl-CoA => 1-acylglycerol-3P-stea + CoA  (cytosol)
   Genes: GPAT2

342. MAR00500_EXP_1, EC 2.3.1.15
   (13Z)-octadecenoyl-CoA + sn-glycerol-3-phosphate => 1-acylglycerol-3P-13-octade + CoA  (cytosol)
   Genes: GPAM

343. MAR00500_EXP_2, EC 2.3.1.15
   (13Z)-octadecenoyl-CoA + sn-glycerol-3-phosphate => 1-acylglycerol-3P-13-octade + CoA  (cytosol)
   Genes: GPAT3

344. MAR00500_EXP_3, EC 2.3.1.15
   (13Z)-octadecenoyl-CoA + sn-glycerol-3-phosphate => 1-acylglycerol-3P-13-octade + CoA  (cytosol)
   Genes: GPAT4

345. MAR00500_EXP_4, EC 2.3.1.15
   (13Z)-octadecenoyl-CoA + sn-glycerol-3-phosphate => 1-acylglycerol-3P-13-octade + CoA  (cytosol)
   Genes: GPAT2

346. MAR00501_EXP_1, EC 2.3.1.15
   cis-vaccenoyl-CoA + sn-glycerol-3-phosphate => 1-acylglycerol-3P-cis-vac + CoA  (cytosol)
   Genes: GPAM

347. MAR00501_EXP_2, EC 2.3.1.15
   cis-vaccenoyl-CoA + sn-glycerol-3-phosphate => 1-acylglycerol-3P-cis-vac + CoA  (cytosol)
   Genes: GPAT3

348. ATP:glycerol 3-phosphotransferase, EC 2.7.1.30
   ATP + glycerol => ADP + H+ + sn-glycerol-3-phosphate  (cytosol)
   Genes: GK

349. MAR00501_EXP_3, EC 2.3.1.15
   cis-vaccenoyl-CoA + sn-glycerol-3-phosphate => 1-acylglycerol-3P-cis-vac + CoA  (cytosol)
   Genes: GPAT4

350. MAR00501_EXP_4, EC 2.3.1.15
   cis-vaccenoyl-CoA + sn-glycerol-3-phosphate => 1-acylglycerol-3P-cis-vac + CoA  (cytosol)
   Genes: GPAT2

351. MAR00502_EXP_1, EC 2.3.1.15
   oleoyl-CoA + sn-glycerol-3-phosphate => 1-acylglycerol-3P-ol + CoA  (cytosol)
   Genes: GPAM

352. MAR00502_EXP_2, EC 2.3.1.15
   oleoyl-CoA + sn-glycerol-3-phosphate => 1-acylglycerol-3P-ol + CoA  (cytosol)
   Genes: GPAT3

353. MAR00502_EXP_3, EC 2.3.1.15
   oleoyl-CoA + sn-glycerol-3-phosphate => 1-acylglycerol-3P-ol + CoA  (cytosol)
   Genes: GPAT4

354. MAR00502_EXP_4, EC 2.3.1.15
   oleoyl-CoA + sn-glycerol-3-phosphate => 1-acylglycerol-3P-ol + CoA  (cytosol)
   Genes: GPAT2

355. MAR00503_EXP_1, EC 2.3.1.15
   (9E)-octadecenoyl-CoA + sn-glycerol-3-phosphate => 1-acylglycerol-3P-9-octade + CoA  (cytosol)
   Genes: GPAM

356. MAR00503_EXP_2, EC 2.3.1.15
   (9E)-octadecenoyl-CoA + sn-glycerol-3-phosphate => 1-acylglycerol-3P-9-octade + CoA  (cytosol)
   Genes: GPAT3

357. MAR00503_EXP_3, EC 2.3.1.15
   (9E)-octadecenoyl-CoA + sn-glycerol-3-phosphate => 1-acylglycerol-3P-9-octade + CoA  (cytosol)
   Genes: GPAT4

358. MAR00503_EXP_4, EC 2.3.1.15
   (9E)-octadecenoyl-CoA + sn-glycerol-3-phosphate => 1-acylglycerol-3P-9-octade + CoA  (cytosol)
   Genes: GPAT2

359. MAR00504_EXP_1, EC 2.3.1.15
   (7Z)-octadecenoyl-CoA + sn-glycerol-3-phosphate => 1-acylglycerol-3P-7-octade + CoA  (cytosol)
   Genes: GPAM

360. MAR00504_EXP_2, EC 2.3.1.15
   (7Z)-octadecenoyl-CoA + sn-glycerol-3-phosphate => 1-acylglycerol-3P-7-octade + CoA  (cytosol)
   Genes: GPAT3

361. MAR00504_EXP_3, EC 2.3.1.15
   (7Z)-octadecenoyl-CoA + sn-glycerol-3-phosphate => 1-acylglycerol-3P-7-octade + CoA  (cytosol)
   Genes: GPAT4

362. MAR00504_EXP_4, EC 2.3.1.15
   (7Z)-octadecenoyl-CoA + sn-glycerol-3-phosphate => 1-acylglycerol-3P-7-octade + CoA  (cytosol)
   Genes: GPAT2

363. MAR00506_EXP_1, EC 2.3.1.15
   nonadecanoyl-CoA + sn-glycerol-3-phosphate => 1-acylglycerol-3P-nanode + CoA  (cytosol)
   Genes: GPAM

364. MAR00506_EXP_2, EC 2.3.1.15
   nonadecanoyl-CoA + sn-glycerol-3-phosphate => 1-acylglycerol-3P-nanode + CoA  (cytosol)
   Genes: GPAT3

365. MAR00506_EXP_3, EC 2.3.1.15
   nonadecanoyl-CoA + sn-glycerol-3-phosphate => 1-acylglycerol-3P-nanode + CoA  (cytosol)
   Genes: GPAT4

366. MAR00506_EXP_4, EC 2.3.1.15
   nonadecanoyl-CoA + sn-glycerol-3-phosphate => 1-acylglycerol-3P-nanode + CoA  (cytosol)
   Genes: GPAT2

367. MAR00507_EXP_1, EC 2.3.1.15
   eicosanoyl-CoA + sn-glycerol-3-phosphate => 1-acylglycerol-3P-eico + CoA  (cytosol)
   Genes: GPAM

368. MAR00507_EXP_2, EC 2.3.1.15
   eicosanoyl-CoA + sn-glycerol-3-phosphate => 1-acylglycerol-3P-eico + CoA  (cytosol)
   Genes: GPAT3

369. MAR00507_EXP_3, EC 2.3.1.15
   eicosanoyl-CoA + sn-glycerol-3-phosphate => 1-acylglycerol-3P-eico + CoA  (cytosol)
   Genes: GPAT4

370. MAR00507_EXP_4, EC 2.3.1.15
   eicosanoyl-CoA + sn-glycerol-3-phosphate => 1-acylglycerol-3P-eico + CoA  (cytosol)
   Genes: GPAT2

371. MAR00508_EXP_1, EC 2.3.1.15
   (13Z)-eicosenoyl-CoA + sn-glycerol-3-phosphate => 1-acylglycerol-3P-13-eicose + CoA  (cytosol)
   Genes: GPAM

372. MAR00508_EXP_2, EC 2.3.1.15
   (13Z)-eicosenoyl-CoA + sn-glycerol-3-phosphate => 1-acylglycerol-3P-13-eicose + CoA  (cytosol)
   Genes: GPAT3

373. MAR00508_EXP_3, EC 2.3.1.15
   (13Z)-eicosenoyl-CoA + sn-glycerol-3-phosphate => 1-acylglycerol-3P-13-eicose + CoA  (cytosol)
   Genes: GPAT4

374. MAR00508_EXP_4, EC 2.3.1.15
   (13Z)-eicosenoyl-CoA + sn-glycerol-3-phosphate => 1-acylglycerol-3P-13-eicose + CoA  (cytosol)
   Genes: GPAT2

375. MAR00509_EXP_1, EC 2.3.1.15
   (11Z)-eicosenoyl-CoA + sn-glycerol-3-phosphate => 1-acylglycerol-3P-11-eico + CoA  (cytosol)
   Genes: GPAM

376. MAR00509_EXP_2, EC 2.3.1.15
   (11Z)-eicosenoyl-CoA + sn-glycerol-3-phosphate => 1-acylglycerol-3P-11-eico + CoA  (cytosol)
   Genes: GPAT3

377. MAR00509_EXP_3, EC 2.3.1.15
   (11Z)-eicosenoyl-CoA + sn-glycerol-3-phosphate => 1-acylglycerol-3P-11-eico + CoA  (cytosol)
   Genes: GPAT4

378. MAR00509_EXP_4, EC 2.3.1.15
   (11Z)-eicosenoyl-CoA + sn-glycerol-3-phosphate => 1-acylglycerol-3P-11-eico + CoA  (cytosol)
   Genes: GPAT2

379. MAR00510_EXP_1, EC 2.3.1.15
   9-eicosenoyl-CoA + sn-glycerol-3-phosphate => 1-acylglycerol-3P-9-eicose + CoA  (cytosol)
   Genes: GPAM

380. MAR00510_EXP_2, EC 2.3.1.15
   9-eicosenoyl-CoA + sn-glycerol-3-phosphate => 1-acylglycerol-3P-9-eicose + CoA  (cytosol)
   Genes: GPAT3

381. MAR00510_EXP_3, EC 2.3.1.15
   9-eicosenoyl-CoA + sn-glycerol-3-phosphate => 1-acylglycerol-3P-9-eicose + CoA  (cytosol)
   Genes: GPAT4

382. MAR00510_EXP_4, EC 2.3.1.15
   9-eicosenoyl-CoA + sn-glycerol-3-phosphate => 1-acylglycerol-3P-9-eicose + CoA  (cytosol)
   Genes: GPAT2

383. MAR00513_EXP_1, EC 2.3.1.15
   heneicosanoyl-CoA + sn-glycerol-3-phosphate => 1-acylglycerol-3P-heneico + CoA  (cytosol)
   Genes: GPAM

384. MAR00513_EXP_2, EC 2.3.1.15
   heneicosanoyl-CoA + sn-glycerol-3-phosphate => 1-acylglycerol-3P-heneico + CoA  (cytosol)
   Genes: GPAT3

385. MAR00513_EXP_3, EC 2.3.1.15
   heneicosanoyl-CoA + sn-glycerol-3-phosphate => 1-acylglycerol-3P-heneico + CoA  (cytosol)
   Genes: GPAT4

386. MAR00513_EXP_4, EC 2.3.1.15
   heneicosanoyl-CoA + sn-glycerol-3-phosphate => 1-acylglycerol-3P-heneico + CoA  (cytosol)
   Genes: GPAT2

387. MAR00514_EXP_1, EC 2.3.1.15
   docosanoyl-CoA + sn-glycerol-3-phosphate => 1-acylglycerol-3P-docosa + CoA  (cytosol)
   Genes: GPAM

388. MAR00514_EXP_2, EC 2.3.1.15
   docosanoyl-CoA + sn-glycerol-3-phosphate => 1-acylglycerol-3P-docosa + CoA  (cytosol)
   Genes: GPAT3

389. MAR00514_EXP_3, EC 2.3.1.15
   docosanoyl-CoA + sn-glycerol-3-phosphate => 1-acylglycerol-3P-docosa + CoA  (cytosol)
   Genes: GPAT4

390. MAR00514_EXP_4, EC 2.3.1.15
   docosanoyl-CoA + sn-glycerol-3-phosphate => 1-acylglycerol-3P-docosa + CoA  (cytosol)
   Genes: GPAT2

391. MAR00515_EXP_1, EC 2.3.1.15
   (13Z)-docosenoyl-CoA + sn-glycerol-3-phosphate => 1-acylglycerol-3P-13-docose + CoA  (cytosol)
   Genes: GPAM

392. MAR00515_EXP_2, EC 2.3.1.15
   (13Z)-docosenoyl-CoA + sn-glycerol-3-phosphate => 1-acylglycerol-3P-13-docose + CoA  (cytosol)
   Genes: GPAT3

393. MAR00515_EXP_3, EC 2.3.1.15
   (13Z)-docosenoyl-CoA + sn-glycerol-3-phosphate => 1-acylglycerol-3P-13-docose + CoA  (cytosol)
   Genes: GPAT4

394. MAR00515_EXP_4, EC 2.3.1.15
   (13Z)-docosenoyl-CoA + sn-glycerol-3-phosphate => 1-acylglycerol-3P-13-docose + CoA  (cytosol)
   Genes: GPAT2

395. MAR00516_EXP_1, EC 2.3.1.15
   (11Z)-docosenoyl-CoA + sn-glycerol-3-phosphate => 1-acylglycerol-3P-11-docose + CoA  (cytosol)
   Genes: GPAM

396. MAR00516_EXP_2, EC 2.3.1.15
   (11Z)-docosenoyl-CoA + sn-glycerol-3-phosphate => 1-acylglycerol-3P-11-docose + CoA  (cytosol)
   Genes: GPAT3

397. MAR00516_EXP_3, EC 2.3.1.15
   (11Z)-docosenoyl-CoA + sn-glycerol-3-phosphate => 1-acylglycerol-3P-11-docose + CoA  (cytosol)
   Genes: GPAT4

398. MAR00516_EXP_4, EC 2.3.1.15
   (11Z)-docosenoyl-CoA + sn-glycerol-3-phosphate => 1-acylglycerol-3P-11-docose + CoA  (cytosol)
   Genes: GPAT2

399. ATP:glycerol 3-phosphotransferase, EC 2.7.1.30
   ATP + glycerol => ADP + H+ + sn-glycerol-3-phosphate  (cytosol)
   Genes: GK3

400. MAR00517_EXP_1, EC 2.3.1.15
   sn-glycerol-3-phosphate + tricosanoyl-CoA => 1-acylglycerol-3P-trico + CoA  (cytosol)
   Genes: GPAM

401. MAR00517_EXP_2, EC 2.3.1.15
   sn-glycerol-3-phosphate + tricosanoyl-CoA => 1-acylglycerol-3P-trico + CoA  (cytosol)
   Genes: GPAT3

402. MAR00517_EXP_3, EC 2.3.1.15
   sn-glycerol-3-phosphate + tricosanoyl-CoA => 1-acylglycerol-3P-trico + CoA  (cytosol)
   Genes: GPAT4

403. MAR00517_EXP_4, EC 2.3.1.15
   sn-glycerol-3-phosphate + tricosanoyl-CoA => 1-acylglycerol-3P-trico + CoA  (cytosol)
   Genes: GPAT2

404. MAR00518_EXP_1, EC 2.3.1.15
   sn-glycerol-3-phosphate + tetracosanoyl-CoA => 1-acylglycerol-3P-tetraco + CoA  (cytosol)
   Genes: GPAM

405. MAR00518_EXP_2, EC 2.3.1.15
   sn-glycerol-3-phosphate + tetracosanoyl-CoA => 1-acylglycerol-3P-tetraco + CoA  (cytosol)
   Genes: GPAT3

406. MAR00518_EXP_3, EC 2.3.1.15
   sn-glycerol-3-phosphate + tetracosanoyl-CoA => 1-acylglycerol-3P-tetraco + CoA  (cytosol)
   Genes: GPAT4

407. MAR00518_EXP_4, EC 2.3.1.15
   sn-glycerol-3-phosphate + tetracosanoyl-CoA => 1-acylglycerol-3P-tetraco + CoA  (cytosol)
   Genes: GPAT2

408. MAR00519_EXP_1, EC 2.3.1.15
   (15Z)-tetracosenoyl-CoA + sn-glycerol-3-phosphate => 1-acylglycerol-3P-15-tetra + CoA  (cytosol)
   Genes: GPAM

409. MAR00519_EXP_2, EC 2.3.1.15
   (15Z)-tetracosenoyl-CoA + sn-glycerol-3-phosphate => 1-acylglycerol-3P-15-tetra + CoA  (cytosol)
   Genes: GPAT3

410. MAR00519_EXP_3, EC 2.3.1.15
   (15Z)-tetracosenoyl-CoA + sn-glycerol-3-phosphate => 1-acylglycerol-3P-15-tetra + CoA  (cytosol)
   Genes: GPAT4

411. MAR00519_EXP_4, EC 2.3.1.15
   (15Z)-tetracosenoyl-CoA + sn-glycerol-3-phosphate => 1-acylglycerol-3P-15-tetra + CoA  (cytosol)
   Genes: GPAT2

412. MAR00520_EXP_1, EC 2.3.1.15
   hexacosanoyl-CoA + sn-glycerol-3-phosphate => 1-acylglycerol-3P-hexacosa + CoA  (cytosol)
   Genes: GPAM

413. MAR00520_EXP_2, EC 2.3.1.15
   hexacosanoyl-CoA + sn-glycerol-3-phosphate => 1-acylglycerol-3P-hexacosa + CoA  (cytosol)
   Genes: GPAT3

414. MAR00520_EXP_3, EC 2.3.1.15
   hexacosanoyl-CoA + sn-glycerol-3-phosphate => 1-acylglycerol-3P-hexacosa + CoA  (cytosol)
   Genes: GPAT4

415. MAR00520_EXP_4, EC 2.3.1.15
   hexacosanoyl-CoA + sn-glycerol-3-phosphate => 1-acylglycerol-3P-hexacosa + CoA  (cytosol)
   Genes: GPAT2

416. MAR00521_EXP_1, EC 2.3.1.15
   hexacosenoyl-CoA + sn-glycerol-3-phosphate => 1-acylglycerol-3P-hexecose + CoA  (cytosol)
   Genes: GPAM

417. MAR00521_EXP_2, EC 2.3.1.15
   hexacosenoyl-CoA + sn-glycerol-3-phosphate => 1-acylglycerol-3P-hexecose + CoA  (cytosol)
   Genes: GPAT3

418. MAR00521_EXP_3, EC 2.3.1.15
   hexacosenoyl-CoA + sn-glycerol-3-phosphate => 1-acylglycerol-3P-hexecose + CoA  (cytosol)
   Genes: GPAT4

419. MAR00521_EXP_4, EC 2.3.1.15
   hexacosenoyl-CoA + sn-glycerol-3-phosphate => 1-acylglycerol-3P-hexecose + CoA  (cytosol)
   Genes: GPAT2

420. MAR00522_EXP_1, EC 2.3.1.15
   linolenoyl-CoA + sn-glycerol-3-phosphate => 1-acylglycerol-3P-linolen + CoA  (cytosol)
   Genes: GPAM

421. MAR00522_EXP_2, EC 2.3.1.15
   linolenoyl-CoA + sn-glycerol-3-phosphate => 1-acylglycerol-3P-linolen + CoA  (cytosol)
   Genes: GPAT3

422. MAR00522_EXP_3, EC 2.3.1.15
   linolenoyl-CoA + sn-glycerol-3-phosphate => 1-acylglycerol-3P-linolen + CoA  (cytosol)
   Genes: GPAT4

423. MAR00522_EXP_4, EC 2.3.1.15
   linolenoyl-CoA + sn-glycerol-3-phosphate => 1-acylglycerol-3P-linolen + CoA  (cytosol)
   Genes: GPAT2

424. MAR00523_EXP_1, EC 2.3.1.15
   (6Z,9Z,12Z,15Z)-octadecatetraenoyl-CoA + sn-glycerol-3-phosphate => 1-acylglycerol-3P-6,9,12,15-octa + CoA  (cytosol)
   Genes: GPAM

425. MAR00523_EXP_2, EC 2.3.1.15
   (6Z,9Z,12Z,15Z)-octadecatetraenoyl-CoA + sn-glycerol-3-phosphate => 1-acylglycerol-3P-6,9,12,15-octa + CoA  (cytosol)
   Genes: GPAT3

426. MAR00523_EXP_3, EC 2.3.1.15
   (6Z,9Z,12Z,15Z)-octadecatetraenoyl-CoA + sn-glycerol-3-phosphate => 1-acylglycerol-3P-6,9,12,15-octa + CoA  (cytosol)
   Genes: GPAT4

427. MAR00523_EXP_4, EC 2.3.1.15
   (6Z,9Z,12Z,15Z)-octadecatetraenoyl-CoA + sn-glycerol-3-phosphate => 1-acylglycerol-3P-6,9,12,15-octa + CoA  (cytosol)
   Genes: GPAT2

428. MAR00524_EXP_1, EC 2.3.1.15
   (8Z,11Z,14Z,17Z)-eicosatetraenoyl-CoA + sn-glycerol-3-phosphate => 1-acylglycerol-3P-8,11,14,17-eico + CoA  (cytosol)
   Genes: GPAM

429. MAR00524_EXP_2, EC 2.3.1.15
   (8Z,11Z,14Z,17Z)-eicosatetraenoyl-CoA + sn-glycerol-3-phosphate => 1-acylglycerol-3P-8,11,14,17-eico + CoA  (cytosol)
   Genes: GPAT3

430. MAR00524_EXP_3, EC 2.3.1.15
   (8Z,11Z,14Z,17Z)-eicosatetraenoyl-CoA + sn-glycerol-3-phosphate => 1-acylglycerol-3P-8,11,14,17-eico + CoA  (cytosol)
   Genes: GPAT4

431. MAR00524_EXP_4, EC 2.3.1.15
   (8Z,11Z,14Z,17Z)-eicosatetraenoyl-CoA + sn-glycerol-3-phosphate => 1-acylglycerol-3P-8,11,14,17-eico + CoA  (cytosol)
   Genes: GPAT2

432. MAR00525_EXP_1, EC 2.3.1.15
   (5Z,8Z,11Z,14Z,17Z)-eicosapentaenoyl-CoA + sn-glycerol-3-phosphate => 1-acylglycerol-3P-5,8,11,14,17-eico + CoA  (cytosol)
   Genes: GPAM

433. MAR00525_EXP_2, EC 2.3.1.15
   (5Z,8Z,11Z,14Z,17Z)-eicosapentaenoyl-CoA + sn-glycerol-3-phosphate => 1-acylglycerol-3P-5,8,11,14,17-eico + CoA  (cytosol)
   Genes: GPAT3

434. MAR00525_EXP_3, EC 2.3.1.15
   (5Z,8Z,11Z,14Z,17Z)-eicosapentaenoyl-CoA + sn-glycerol-3-phosphate => 1-acylglycerol-3P-5,8,11,14,17-eico + CoA  (cytosol)
   Genes: GPAT4

435. MAR00525_EXP_4, EC 2.3.1.15
   (5Z,8Z,11Z,14Z,17Z)-eicosapentaenoyl-CoA + sn-glycerol-3-phosphate => 1-acylglycerol-3P-5,8,11,14,17-eico + CoA  (cytosol)
   Genes: GPAT2

436. MAR00526_EXP_1, EC 2.3.1.15
   (7Z,10Z,13Z,16Z,19Z)-docosapentaenoyl-CoA + sn-glycerol-3-phosphate => 1-acylglycerol-3P-7,10,13,16,19-docosa + CoA  (cytosol)
   Genes: GPAM

437. MAR00526_EXP_2, EC 2.3.1.15
   (7Z,10Z,13Z,16Z,19Z)-docosapentaenoyl-CoA + sn-glycerol-3-phosphate => 1-acylglycerol-3P-7,10,13,16,19-docosa + CoA  (cytosol)
   Genes: GPAT3

438. MAR00526_EXP_3, EC 2.3.1.15
   (7Z,10Z,13Z,16Z,19Z)-docosapentaenoyl-CoA + sn-glycerol-3-phosphate => 1-acylglycerol-3P-7,10,13,16,19-docosa + CoA  (cytosol)
   Genes: GPAT4

439. MAR00526_EXP_4, EC 2.3.1.15
   (7Z,10Z,13Z,16Z,19Z)-docosapentaenoyl-CoA + sn-glycerol-3-phosphate => 1-acylglycerol-3P-7,10,13,16,19-docosa + CoA  (cytosol)
   Genes: GPAT2

440. MAR00527_EXP_1, EC 2.3.1.15
   (9Z,12Z,15Z,18Z,21Z)-tetracosapentaenoyl-CoA + sn-glycerol-3-phosphate => 1-acylglycerol-3P-9,12,15,18,21-tetra + CoA  (cytosol)
   Genes: GPAM

441. MAR00527_EXP_2, EC 2.3.1.15
   (9Z,12Z,15Z,18Z,21Z)-tetracosapentaenoyl-CoA + sn-glycerol-3-phosphate => 1-acylglycerol-3P-9,12,15,18,21-tetra + CoA  (cytosol)
   Genes: GPAT3

442. MAR00527_EXP_3, EC 2.3.1.15
   (9Z,12Z,15Z,18Z,21Z)-tetracosapentaenoyl-CoA + sn-glycerol-3-phosphate => 1-acylglycerol-3P-9,12,15,18,21-tetra + CoA  (cytosol)
   Genes: GPAT4

443. MAR00527_EXP_4, EC 2.3.1.15
   (9Z,12Z,15Z,18Z,21Z)-tetracosapentaenoyl-CoA + sn-glycerol-3-phosphate => 1-acylglycerol-3P-9,12,15,18,21-tetra + CoA  (cytosol)
   Genes: GPAT2

444. MAR00528_EXP_1, EC 2.3.1.15
   (6Z,9Z,12Z,15Z,18Z,21Z)-tetracosahexaenoyl-CoA + sn-glycerol-3-phosphate => 1-acylglycerol-3P-6,9,12,15,18,21-tetra + CoA  (cytosol)
   Genes: GPAM

445. MAR00528_EXP_2, EC 2.3.1.15
   (6Z,9Z,12Z,15Z,18Z,21Z)-tetracosahexaenoyl-CoA + sn-glycerol-3-phosphate => 1-acylglycerol-3P-6,9,12,15,18,21-tetra + CoA  (cytosol)
   Genes: GPAT3

446. MAR00528_EXP_3, EC 2.3.1.15
   (6Z,9Z,12Z,15Z,18Z,21Z)-tetracosahexaenoyl-CoA + sn-glycerol-3-phosphate => 1-acylglycerol-3P-6,9,12,15,18,21-tetra + CoA  (cytosol)
   Genes: GPAT4

447. MAR00528_EXP_4, EC 2.3.1.15
   (6Z,9Z,12Z,15Z,18Z,21Z)-tetracosahexaenoyl-CoA + sn-glycerol-3-phosphate => 1-acylglycerol-3P-6,9,12,15,18,21-tetra + CoA  (cytosol)
   Genes: GPAT2

448. MAR00529_EXP_1, EC 2.3.1.15
   (4Z,7Z,10Z,13Z,16Z,19Z)-docosahexaenoyl-CoA + sn-glycerol-3-phosphate => 1-acylglycerol-3P-4,7,10,13,16,19-doco + CoA  (cytosol)
   Genes: GPAM

449. MAR00529_EXP_2, EC 2.3.1.15
   (4Z,7Z,10Z,13Z,16Z,19Z)-docosahexaenoyl-CoA + sn-glycerol-3-phosphate => 1-acylglycerol-3P-4,7,10,13,16,19-doco + CoA  (cytosol)
   Genes: GPAT3

450. glycerol:NADP+ oxidoreductase (reversible), EC 1.1.1.1, 1.1.1.2, 1.1.1.21, 1.1.1.72
   glycerol + NADP+ => glyceraldehyde + H+ + NADPH  (cytosol)
   Genes: AKR1B1

451. glycerol:NADP+ oxidoreductase, EC 1.1.1.1, 1.1.1.2, 1.1.1.21, 1.1.1.72
   glyceraldehyde + H+ + NADPH => glycerol + NADP+  (cytosol)
   Genes: AKR1B1

452. glycerol:NADP+ oxidoreductase (reversible), EC 1.1.1.1, 1.1.1.2, 1.1.1.21, 1.1.1.72
   glycerol + NADP+ => glyceraldehyde + H+ + NADPH  (cytosol)
   Genes: ADH1C

453. glycerol:NADP+ oxidoreductase, EC 1.1.1.1, 1.1.1.2, 1.1.1.21, 1.1.1.72
   glyceraldehyde + H+ + NADPH => glycerol + NADP+  (cytosol)
   Genes: ADH1C

454. glycerol:NADP+ oxidoreductase (reversible), EC 1.1.1.1, 1.1.1.2, 1.1.1.21, 1.1.1.72
   glycerol + NADP+ => glyceraldehyde + H+ + NADPH  (cytosol)
   Genes: AKR1A1

455. glycerol:NADP+ oxidoreductase, EC 1.1.1.1, 1.1.1.2, 1.1.1.21, 1.1.1.72
   glyceraldehyde + H+ + NADPH => glycerol + NADP+  (cytosol)
   Genes: AKR1A1

456. glycerol:NADP+ oxidoreductase (reversible), EC 1.1.1.1, 1.1.1.2, 1.1.1.21, 1.1.1.72
   glycerol + NADP+ => glyceraldehyde + H+ + NADPH  (cytosol)
   Genes: ADH6

457. glycerol:NADP+ oxidoreductase, EC 1.1.1.1, 1.1.1.2, 1.1.1.21, 1.1.1.72
   glyceraldehyde + H+ + NADPH => glycerol + NADP+  (cytosol)
   Genes: ADH6

458. glycerol:NADP+ oxidoreductase (reversible), EC 1.1.1.1, 1.1.1.2, 1.1.1.21, 1.1.1.72
   glycerol + NADP+ => glyceraldehyde + H+ + NADPH  (cytosol)
   Genes: ADH1A

459. glycerol:NADP+ oxidoreductase, EC 1.1.1.1, 1.1.1.2, 1.1.1.21, 1.1.1.72
   glyceraldehyde + H+ + NADPH => glycerol + NADP+  (cytosol)
   Genes: ADH1A

460. glycerol:NADP+ oxidoreductase (reversible), EC 1.1.1.1, 1.1.1.2, 1.1.1.21, 1.1.1.72
   glycerol + NADP+ => glyceraldehyde + H+ + NADPH  (cytosol)
   Genes: ADH7

461. glycerol:NADP+ oxidoreductase, EC 1.1.1.1, 1.1.1.2, 1.1.1.21, 1.1.1.72
   glyceraldehyde + H+ + NADPH => glycerol + NADP+  (cytosol)
   Genes: ADH7

462. glycerol:NADP+ oxidoreductase (reversible), EC 1.1.1.1, 1.1.1.2, 1.1.1.21, 1.1.1.72
   glycerol + NADP+ => glyceraldehyde + H+ + NADPH  (cytosol)
   Genes: ADH1B

463. glycerol:NADP+ oxidoreductase, EC 1.1.1.1, 1.1.1.2, 1.1.1.21, 1.1.1.72
   glyceraldehyde + H+ + NADPH => glycerol + NADP+  (cytosol)
   Genes: ADH1B

464. glycerol:NADP+ oxidoreductase (reversible), EC 1.1.1.1, 1.1.1.2, 1.1.1.21, 1.1.1.72
   glycerol + NADP+ => glyceraldehyde + H+ + NADPH  (cytosol)
   Genes: ADH5

465. glycerol:NADP+ oxidoreductase, EC 1.1.1.1, 1.1.1.2, 1.1.1.21, 1.1.1.72
   glyceraldehyde + H+ + NADPH => glycerol + NADP+  (cytosol)
   Genes: ADH5